Pathway: Exopolysaccharide biosynthesis - Cellvibrio sp. KY-GH-1
KEGG pathway ceg00543
Organism: Cellvibrio sp. KY-GH-1 (Prokaryotes > Bacteria > other Gammaproteobacteria > Cellvibrio)
The steps and any description are KEGG's general ones. This genome's genes are matched to them by orthology.
Class: Metabolism > Glycan biosynthesis and metabolism

Genes:
D0C16_09540: undecaprenyl-phosphate glucose phosphotransferase [K03606; EC 2.7.8.31]
D0C16_11000: glycosyl transferase [K19290; EC 2.4.1.33]
D0C16_10995: HlyD family efflux transporter periplasmic adaptor subunit [K19291; EC 2.4.1.33]
D0C16_10975: MBOAT family protein [K19294]
D0C16_18155: MBOAT family protein [K19294]
D0C16_18245: MBOAT family protein [K19294]
D0C16_10970: alginate O-acetyltransferase [K19295]
D0C16_10965: hypothetical protein [K19296]
D0C16_10960: hypothetical protein [K19293]
D0C16_00655: serine acetyltransferase [K00640; EC 2.3.1.30]
D0C16_14235: serine O-acetyltransferase [K00640; EC 2.3.1.30]
D0C16_14585: serine O-acetyltransferase [K00640; EC 2.3.1.30]
D0C16_09505: glycosyltransferase family 1 protein [K13657; EC 2.4.1.252]
D0C16_09515: glycosyltransferase family 1 protein [K13659; EC 2.4.1.264]
D0C16_09520: glycosyltransferase [K13660; EC 2.4.1.-]
